# Novobiocin biosynthesis - Acetivibrio thermocellus DSM 1313
KEGG pathway ctx00401
Organism: Acetivibrio thermocellus DSM 1313 (Prokaryotes > Bacteria > Clostridia > Acetivibrio)
Projected from a reference pathway through KEGG orthologs, so not all of it need apply to this organism.
Class: Metabolism > Biosynthesis of other secondary metabolites

Reactions
  L-Tyrosine <=> 3-(4-Hydroxyphenyl)pyruvate. L-Tyrosine + 2-Oxoglutarate <=> 3-(4-Hydroxyphenyl)pyruvate + L-Glutamate (R00734, EC 2.6.1.1, 2.6.1.9). Catalysed by aspartate aminotransferase: Clo1313_1467; histidinol-phosphate aminotransferase: Clo1313_0424, Clo1313_1619; aspartate aminotransferase: Clo1313_1657.
  Prephenate => 3-(4-Hydroxyphenyl)pyruvate. Prephenate + NAD+ <=> 3-(4-Hydroxyphenyl)pyruvate + CO2 + NADH + H+ (R01728, EC 1.3.1.12). Catalysed by prephenate dehydrogenase: Clo1313_2469.
